Ubiquinone and other terpenoid-quinone biosynthesis in Pseudomonas aeruginosa PAO1
Subsystem of simulation_71 (FioSysBio/findtargetsweb), a genome-scale metabolic model of Pseudomonas aeruginosa PAO1. It holds 15 reactions and 24 genes.
The model file names no subsystems; reactions are grouped by the subsystem or pathway that their identifiers have in BiGG, VMH, KEGG or MetaCyc, so a group may be only a fragment of its pathway.

- ATP + CoA + H+ + Succinylbenzoate => PPi + AMP + Succinylbenzoyl-CoA in the cytoplasm. O-Succinylbenzoate:CoA ligase (AMP-forming) (EC 6.2.1.26), encoded by (PA1617 or PA3924 or PA1215 or PA3860 or PA2557 or PA4198) or fadD1 [PA3299] or fadD2 [PA3300].
- O2 + p-hydroxyphenylpyruvate => CO2 + Homogentisate in the cytoplasm. 4-hydroxyphenylpyruvate dioxygenase (EC 1.13.11.27), encoded by PA0242 or hpd [PA0865].
- H+ + 3-Octaprenyl-4-hydroxybenzoate => CO2 + 2-Octaprenylphenol in the cytoplasm. 3-octaprenyl-4-hydroxybenzoate carboxy-lyase (EC 4.1.1.-), encoded by PA0254 or PA5237.
- 2-Oxoglutarate + L-Tyrosine => L-Glutamate + p-hydroxyphenylpyruvate in the cytoplasm. tyrosine transaminase (EC 2.6.1.1, 2.6.1.5, 2.6.1.57), encoded by PA4722 or PA3798 or PA4132 or PA2032 or PA2828 or PA2897 or PA3659.
- L-Glutamate + p-hydroxyphenylpyruvate => 2-Oxoglutarate + L-Tyrosine in the cytoplasm. tyrosine transaminase (EC 2.6.1.1, 2.6.1.5, 2.6.1.57), encoded by PA4722 or PA3798 or PA4132 or PA2032 or PA2828 or PA2897 or PA3659.
- S-Adenosyl-L-methionine + H+ + 2dmmq7 => S-Adenosyl-homocysteine + mql7 in the cytoplasm. S-adenosylmethione:2-demethylmenaquinone methyltransferase (EC 2.1.1.163), encoded by PA1772.
- Ubiquinol-9 + S-Adenosyl-homocysteine => 3-Demethylubiquinol-9 + S-Adenosyl-L-methionine in the cytoplasm. 3-demethylubiquinone-9 3-methyltransferase (EC 2.1.1.64), encoded by ubiG [PA3171].
- 3-Demethylubiquinol-9 + S-Adenosyl-L-methionine => Ubiquinol-9 + S-Adenosyl-homocysteine in the cytoplasm. 3-demethylubiquinone-9 3-methyltransferase (EC 2.1.1.64), encoded by ubiG [PA3171].
- S-Adenosyl-homocysteine + H+ + 2-Octaprenyl-6-methoxyphenol => S-Adenosyl-L-methionine + 2-Octaprenyl-6-hydroxyphenol in the cytoplasm. 2-octaprenyl-6-hydroxyphenol methylase (EC 2.1.1.222), encoded by ubiG [PA3171].
- S-Adenosyl-L-methionine + 2-Octaprenyl-6-hydroxyphenol => S-Adenosyl-homocysteine + H+ + 2-Octaprenyl-6-methoxyphenol in the cytoplasm. 2-octaprenyl-6-hydroxyphenol methylase (EC 2.1.1.222), encoded by ubiG [PA3171].
- Chorismate => Isochorismate in the cytoplasm. Isochorismate Synthase (EC 5.4.4.2, 5.4.99.6), encoded by pchA [PA4231].
- Isochorismate => Chorismate in the cytoplasm. Isochorismate Synthase (EC 5.4.4.2, 5.4.99.6), encoded by pchA [PA4231].
- Chorismate => Pyruvate + 4-Hydroxybenzoate in the cytoplasm. chorismate pyruvate-lyase (4-hydroxybenzoate-forming) (EC 4.1.3.40), encoded by PA5357.
- 4-Hydroxybenzoate + Farnesylfarnesylgeraniol => PPi + 3-Octaprenyl-4-hydroxybenzoate in the cytoplasm. 4-hydroxybenzoate octaprenyltransferase (EC 2.5.1.-, 2.5.1.39), encoded by ubiA [PA5358].
- 4-Hydroxybenzoate + Solanesyl diphosphate => PPi + Nonaprenyl-4-hydroxybenzoate in the cytoplasm. 4-hydroxybenzoate polyprenyltransferase (EC 2.5.1.39), encoded by ubiA [PA5358].